One subsystem of Erwinia_amylovora_CFBP1430_SEED_model (roschlec/phdproject), a genome-scale metabolic model of Erwinia amylovora CFBP1430: 7 reactions and 20 genes.
The model file names no subsystems; reactions are grouped by the subsystem or pathway that their identifiers have in BiGG, VMH, KEGG or MetaCyc, so a group may be only a fragment of its pathway.

1. 2-phenylacetamide amidohydrolase, EC 3.5.1.4
   H2O + H+ + 2-Phenylacetamide <-> NH3 + PACT  (cytosol_0)
   Genes: fig|665029.12.peg.4619 or fig|665029.12.peg.865

2. acetaldehyde:NAD+ oxidoreductase (CoA-acetylating), EC 1.2.1.10
   NAD + CoA + Acetaldehyde <-> NADH + Acetyl-CoA + H+  (cytosol_0)
   Genes: fig|665029.12.peg.1927 or fig|665029.12.peg.5680 or fig|665029.12.peg.5681 or fig|665029.12.peg.1926

3. L phenylalanine carboxy lyase phenylethylamine forming, EC 4.1.1.28, 4.1.1.53
   L-Phenylalanine + H+ -> CO2 + Phenethylamine  (cytosol_0)
   Genes: fig|665029.12.peg.143 or fig|665029.12.peg.3897

4. (S)-3-hydroxyacyl-CoA:NAD+ oxidoreductase, EC 1.1.1.157, 1.1.1.35
   NAD + 4 H+ + (3S)-3-Hydroxyadipyl-CoA <-> NADH + 3-Oxoadipyl-CoA  (cytosol_0)
   Genes: ((fig|665029.12.peg.2421 or fig|665029.12.peg.6175 or fig|665029.12.peg.3977 or fig|665029.12.peg.223) and unknown gene) or (fig|665029.12.peg.223 or fig|665029.12.peg.6175 or fig|665029.12.peg.3977 or fig|665029.12.peg.2421)

5. L phenylalanine ammonia lyase trans cinnamate forming, EC 4.3.1.24, 4.3.1.25, 4.3.1.5
   L-Phenylalanine <-> NH3 + (E)-Cinnamate  (cytosol_0)
   Genes: fig|665029.12.peg.4999 or fig|665029.12.peg.1245

6. L-Phenylalanine:2-oxoglutarate aminotransferase, EC 2.6.1.1, 2.6.1.5, 2.6.1.57
   2-Oxoglutarate + L-Phenylalanine <-> L-Glutamate + Phenylpyruvate  (cytosol_0)
   Genes: (fig|665029.12.peg.3282 or fig|665029.12.peg.7036) or ((fig|665029.12.peg.5953 or fig|665029.12.peg.2199) and unknown gene)

7. Phenylpyruvate:oxygen oxidoreductase (hydroxylating,decarboxylating), EC 1.13.11.27
   O2 + Phenylpyruvate -> CO2 + 2-Hydroxyphenylacetate  (cytosol_0)
   Genes: (fig|665029.12.peg.5784 or fig|665029.12.peg.2030) or (fig|665029.12.peg.2030 or fig|665029.12.peg.5784)

Subsystem: Phenylalanine metabolism